Cardiolipin Biosynthesis CL(14:1(9Z)/22:0/22:1(13Z)/22:1(13Z)) (SMP0097662, PW098685)

Organism: Drosophila melanogaster
Category: Metabolite Pathway / Metabolic

Reactions and transport
1. NADH + Dihydroxyacetone phosphate + Hydrogen Ion => NAD + Glycerol 3-phosphate; catalyst: Glycerol-3-phosphate dehydrogenase [NAD(+)], cytoplasmic (Gpdh)
2. Myristoleoyl-CoA + Glycerol 3-phosphate => Coenzyme A + LPA(14:1(9Z)/0:0); catalyst: BcDNA.GH07066 (mino)
3. Docosanoyl-CoA + LPA(14:1(9Z)/0:0) => Coenzyme A + PA(14:1(9Z)/22:0); catalyst: 1-acyl-sn-glycerol-3-phosphate acyltransferase (Agpat1)
4. Transport: PA(14:1(9Z)/22:0) [Mitochondrial Outer Membrane] => PA(14:1(9Z)/22:0) [Mitochondrial Inner Membrane]
5. PA(14:1(9Z)/22:0) + Cytidine triphosphate => Pyrophosphate + CDP-DG(14:1(9Z)/22:0); catalyst: Phosphatidate cytidylyltransferase (CdsA-RA); EC 2.7.7.41
6. Glycerol 3-phosphate + CDP-DG(14:1(9Z)/22:0) => Cytidine monophosphate + PGP(14:1(9Z)/22:0); catalyst: CDP-diacylglycerol--glycerol-3-phosphate 3-phosphatidyltransferase (PL D); EC 2.7.8.5
7. Water + PGP(14:1(9Z)/22:0) => PG(14:1(9Z)/22:0) + Phosphate; catalyst: Phosphatidylglycerophosphatase and protein-tyrosine phosphatase 1 (PTPMT1)
8. CDP-DG(22:1(13Z)/22:1(13Z)) + PG(14:1(9Z)/22:0) => Cytidine monophosphate + CL(14:1(9Z)/22:0/22:1(13Z)/22:1(13Z)); catalyst: Probable cardiolipin synthase (CMP-forming) (CLS)

Linked pathways
Glycolysis via Dihydroxyacetone phosphate

Proteins
Phosphatidate cytidylyltransferase (CdsA-RA, B6IDT4); BcDNA.GH07066 (mino, Q9Y137); 1-acyl-sn-glycerol-3-phosphate acyltransferase (Agpat1, Q9VYJ4); Glycerol-3-phosphate dehydrogenase [NAD(+)], cytoplasmic (Gpdh, Q9VML0); CDP-diacylglycerol--glycerol-3-phosphate 3-phosphatidyltransferase (PL D, Q9VE36); Phosphatidylglycerophosphatase and protein-tyrosine phosphatase 1 (PTPMT1, Q9VCI6); Probable cardiolipin synthase (CMP-forming) (CLS, Q9VBN4)

Metabolites
CDP-DG(14:1(9Z)/22:0); CDP-DG(22:1(13Z)/22:1(13Z)); CL(14:1(9Z)/22:0/22:1(13Z)/22:1(13Z)); Coenzyme A; Cytidine monophosphate; Cytidine triphosphate; Dihydroxyacetone phosphate; Docosanoyl-CoA; Glycerol 3-phosphate; Hydrogen Ion; LPA(14:1(9Z)/0:0); Myristoleoyl-CoA; NAD; NADH; PA(14:1(9Z)/22:0); PG(14:1(9Z)/22:0); PGP(14:1(9Z)/22:0); Phosphate; Pyrophosphate; Water

Description
Cardiolipin (CL) is an important component of the inner mitochondrial membrane where it constitutes about 20% of the total lipid composition. It is essential for the optimal function of numerous enzymes that are involved in mitochondrial energy metabolism (Wikipedia). Cardiolipin biosynthesis occurs mainly in the mitochondria, but there also exists an alternative synthesis route for CDP-diacylglycerol that takes place in the endoplasmic reticulum. This second route may supplement this pathway. All membrane-localized enzymes are coloured dark green in the image. First, dihydroxyacetone phosphate (or glycerone phosphate) from glycolysis is used by the cytosolic enzyme glycerol-3-phosphate dehydrogenase [NAD(+)] to synthesize sn-glycerol 3-phosphate. Second, the mitochondrial outer membrane enzyme glycerol-3-phosphate acyltransferase esterifies an acyl-group to the sn-1 position of sn-glycerol 3-phosphate to form 1-acyl-sn-glycerol 3-phosphate (lysophosphatidic acid or LPA). Third, the enzyme 1-acyl-sn-glycerol-3-phosphate acyltransferase converts LPA into phosphatidic acid (PA or 1,2-diacyl-sn-glycerol 3-phosphate) by esterifying an acyl-group to the sn-2 position of the glycerol backbone. PA is then transferred to the inner mitochondrial membrane to continue cardiolipin synthesis. Fourth, magnesium-dependent phosphatidate cytidylyltransferase catalyzes the conversion of PA into CDP-diacylglycerol. Fifth, CDP-diacylglycerol--glycerol-3-phosphate 3-phosphatidyltransferase synthesizes phosphatidylglycerophosphate (PGP). Sixth, phosphatidylglycerophosphatase and protein-tyrosine phosphatase dephosphorylates PGP to form phosphatidylglycerol (PG). Last, cardiolipin synthase catalyzes the synthesis of cardiolipin by transferring a phosphatidyl group from a second CDP-diacylglycerol to PG. It requires a divalent metal cation cofactor.

References
PMID 21676256, PMID 22409430, PMID 21985965, PMID 10731132, PMID 12537568, PMID 12537572